# Cardiolipin Biosynthesis CL(11:0/i-21:0/24:0/24:0) (SMP0615676)

Organism: Rattus norvegicus
Category: Metabolite Pathway / Metabolic
Propagated by homology from SMP0188874

## Summary
Cardiolipin (CL) is an important component of the inner mitochondrial membrane where it constitutes about 20% of the total lipid composition. It is essential for the optimal function of numerous enzymes that are involved in mitochondrial energy metabolism (Wikipedia). Cardiolipin biosynthesis occurs mainly in the mitochondria, but there also exists an alternative synthesis route for CDP-diacylglycerol that takes place in the endoplasmic reticulum. This second route may supplement this pathway. All membrane-localized enzymes are coloured dark green in the image. First, dihydroxyacetone phosphate (or glycerone phosphate) from glycolysis is used by the cytosolic enzyme glycerol-3-phosphate dehydrogenase [NAD(+)] to synthesize sn-glycerol 3-phosphate. Second, the mitochondrial outer membrane enzyme glycerol-3-phosphate acyltransferase esterifies an acyl-group to the sn-1 position of sn-glycerol 3-phosphate to form 1-acyl-sn-glycerol 3-phosphate (lysophosphatidic acid or LPA). Third, the enzyme 1-acyl-sn-glycerol-3-phosphate acyltransferase converts LPA into phosphatidic acid (PA or 1,2-diacyl-sn-glycerol 3-phosphate) by esterifying an acyl-group to the sn-2 position of the glycerol backbone. PA is then transferred to the inner mitochondrial membrane to continue cardiolipin synthesis. Fourth, magnesium-dependent phosphatidate cytidylyltransferase catalyzes the conversion of PA into CDP-diacylglycerol. Fifth, CDP-diacylglycerol--glycerol-3-phosphate 3-phosphatidyltransferase synthesizes phosphatidylglycerophosphate (PGP). Sixth, phosphatidylglycerophosphatase and protein-tyrosine phosphatase dephosphorylates PGP to form phosphatidylglycerol (PG). Last, cardiolipin synthase catalyzes the synthesis of cardiolipin by transferring a phosphatidyl group from a second CDP-diacylglycerol to PG. It requires a divalent metal cation cofactor.

## References
PMID 15057822, PMID 22673903, PMID 15489334, PMID 15632090